myb71 (jotech/gapseq): UTP and CTP dephosphorylation II
Organism: an organism or community that the file does not name
13 reactions and 37 genes.

1. ATP phosphohydrolase (protein-secreting), EC 7.1.2.2
   H2O + ATP => Phosphate + H+ + ADP  (cytosol)
   Genes: MYb71_1_2322 or MYb71_1_120 or MYb71_1_1819 or MYb71_1_1940 or MYb71_1_2078 or MYb71_1_2240 or MYb71_1_250 or MYb71_1_2693 or MYb71_1_287 or MYb71_1_300 or MYb71_1_490 or MYb71_1_903 or MYb71_1_930 or MYb71_2_1049 or MYb71_2_1086 or MYb71_2_1100 or MYb71_2_1278 or MYb71_2_1299 or MYb71_2_1329 or MYb71_2_1424 or MYb71_2_1544 or MYb71_2_1548 or MYb71_2_1791 or MYb71_2_1985 or MYb71_2_2009 or MYb71_2_2108 or MYb71_2_480 or MYb71_2_557 or MYb71_2_578 or MYb71_2_666 or MYb71_2_763 or MYb71_2_865 or MYb71_2_904 or MYb71_2_946 or MYb71_2_954 or MYb71_2_983

2. UDP phosphohydrolase, EC 3.6.1.6
   H2O + UDP => Phosphate + 2 H+ + UMP  (cytosol)

3. UTP phosphohydrolase, EC 3.6.1.15
   H2O + UTP => Phosphate + H+ + UDP  (cytosol)

4. GDP phosphohydrolase, EC 3.6.1.6
   H2O + GDP => Phosphate + 2 H+ + GMP  (cytosol)

5. GTP phosphohydrolase (vesicle-releasing), EC 3.6.1.15
   H2O + GTP => Phosphate + H+ + GDP  (cytosol)

6. UTP:ammonia ligase(ADP-forming), EC 6.3.4.2
   NH3 + ATP + UTP => Phosphate + 2 H+ + ADP + CTP  (cytosol)
   Genes: MYb71_1_1463

7. CTP phosphohydrolase, EC 3.6.1.15
   H2O + CTP => Phosphate + H+ + CDP  (cytosol)

8. CDP phosphohydrolase, EC 3.6.1.6
   H2O + CDP => Phosphate + 2 H+ + CMP  (cytosol)

9. UTP:L-glutamine amido-ligase (ADP-forming), EC 6.3.4.2
   H2O + ATP + L-Glutamine + UTP => Phosphate + 2 H+ + ADP + L-Glutamate + CTP  (cytosol)
   Genes: MYb71_1_1463

10. ITP phosphohydrolase, EC 3.6.1.15
   H2O + ITP => Phosphate + H+ + IDP  (cytosol)

11. IDP phosphohydrolase, EC 3.6.1.6
   H2O + IDP => Phosphate + 2 H+ + IMP  (cytosol)

12. dTDP phosphohydrolase, EC 3.6.1.6
   H2O + dTDP => Phosphate + 2 H+ + dTMP  (cytosol)

13. rxn13771, EC 3.6.1.54
   2 H+ + O2 + 2 NADH => 2 H2O + 2 NAD  (cytosol)